2-methyl-branched fatty acid beta-oxidation in an organism or community that the file does not name
Subsystem of Oscillatoria-nigro-viridis (paromita98/RECONSTRUCTION-OF-GENOME-SCALE-METABOLIC-MODEL), a genome-scale metabolic model of an organism or community that the file does not name. It holds 3 reactions.

reaction | equation | compartment | EC | gene rule | PMID
Butanoate:CoA ligase (AMP-forming) | ATP + CoA + Butyrate => PPi + H+ + AMP + Butyryl-CoA | cytosol | 6.2.1.3 | - | -
3-Hydroxypropionyl-CoA hydro-lyase | 3-Hydroxypropanoyl-CoA <=> H2O + Acrylyl-CoA | cytosol | 4.2.1.116 | - | -
Hexanoyl-CoA:(acceptor) 2,3-oxidoreductase | H+ + FAD + Hexanoyl-CoA <=> FADH2 + (2E)-Hexenoyl-CoA | cytosol | 1.3.8.1 | - | -